Path2Models BMID000000140983: D-Arginine and D-ornithine metabolism
Organism: Escherichia coli (strain K12 / MC4100 / BW2952)
1 reaction.
The model assigns no subsystems; reactions are grouped by the KEGG pathway of their KEGG reaction, so a group may be only a fragment of its pathway. Arrows are two-way because the pipeline did not curate directions.

1. ornithine racemase, EC 5.1.1.10, 5.1.1.12, 5.1.1.9
   L-ornithinium(1+) ⇌ D-ornithinium(1+)  (intracellular)